PEP-dependent transporter in an organism or community that the file does not name
Subsystem of GCF_903181455.1 (pascalaldo/bigg_models_data), a genome-scale metabolic model of an organism or community that the file does not name. It holds 6 reactions and 26 genes.
The model file names no subsystems; reactions are grouped by the subsystem or pathway that their identifiers have in BiGG, VMH, KEGG or MetaCyc, so a group may be only a fragment of its pathway.

1. CELLBpts_2
   Cellobiose [extracellular space] + 2 H+ [cytosol] + Phosphoenolpyruvate [cytosol] -> Cellobiose 6 phosphate C12H21O14P [cytosol] + Pyruvate [cytosol]
   Genes: CLOINNGCF_903181455_01250 or CLOINNGCF_903181455_05070 or (CLOINNGCF_903181455_01640 and CLOINNGCF_903181455_01645 and CLOINNGCF_903181455_01650) or (CLOINNGCF_903181455_03090 and CLOINNGCF_903181455_05070 and CLOINNGCF_903181455_05075) or (CLOINNGCF_903181455_05130 and CLOINNGCF_903181455_05170 and CLOINNGCF_903181455_08165)

2. DACHpts
   Diacetylchitobiose [extracellular space] + Phosphoenolpyruvate [cytosol] -> Diacetylchitobiose-6-phosphate [cytosol] + Pyruvate [cytosol]
   Genes: CLOINNGCF_903181455_10160 and CLOINNGCF_903181455_10165 and CLOINNGCF_903181455_10170

3. FUCpts
   L-fuculose [extracellular space] + Phosphoenolpyruvate [cytosol] -> L-Fuculose 1-phosphate [cytosol] + Pyruvate [cytosol]

4. GLCADpts
   Alpha D-glucose [extracellular space] + Phosphoenolpyruvate [cytosol] -> Alpha-D-glucose 6 phosphate [cytosol] + Pyruvate [cytosol]
   Genes: CLOINNGCF_903181455_05430 or CLOINNGCF_903181455_07265 or CLOINNGCF_903181455_08775 or CLOINNGCF_903181455_08790 or (CLOINNGCF_903181455_07275 and CLOINNGCF_903181455_08775)

5. D-sorbitol transport via PEP:Pyr PTS (SBTpts)
   Phosphoenolpyruvate [cytosol] + D-Sorbitol [extracellular space] -> Pyruvate [cytosol] + D-Sorbitol 6-phosphate [cytosol]
   Genes: (CLOINNGCF_903181455_04105 and CLOINNGCF_903181455_18915) or (CLOINNGCF_903181455_04545 and CLOINNGCF_903181455_06200 and CLOINNGCF_903181455_06205) or (CLOINNGCF_903181455_04515 and CLOINNGCF_903181455_06200 and CLOINNGCF_903181455_06205 and CLOINNGCF_903181455_06210)

6. TGTpts
   Phosphoenolpyruvate [cytosol] + Tagatose [extracellular space] -> Pyruvate [cytosol] + D-Tagatose 6-phosphate [cytosol]
   Genes: CLOINNGCF_903181455_18170